One subsystem of GCF_023008265.1 (pascalaldo/bigg_models_data), a genome-scale metabolic model of an organism or community that the file does not name: 5 reactions and 13 genes.
The model file names no subsystems; reactions are grouped by the subsystem or pathway that their identifiers have in BiGG, VMH, KEGG or MetaCyc, so a group may be only a fragment of its pathway.

1. Alanyl aminopeptidase (cys-gly), EC 3.4.11.1, 3.4.11.2, 3.4.11.23, 3.4.13.-, 3.4.13.18
   Cys Gly + H2O => L-Cysteine + Glycine  (cytosol)
   Genes: CLOINNGCF_023008265_06200 or CLOINNGCF_023008265_06330 or CLOINNGCF_023008265_09525 or (CLOINNGCF_023008265_15930 and CLOINNGCF_023008265_18025)

2. Cysteine Desulfhydrase, EC 4.4.1.1, 4.4.1.28, 4.4.1.8
   L-Cysteine + H2O => Hydrogen sulfide + Ammonium + Pyruvate  (cytosol)
   Genes: CLOINNGCF_023008265_05910 or CLOINNGCF_023008265_06335 or CLOINNGCF_023008265_18925 or CLOINNGCF_023008265_21295

3. Cysteine synthase, EC 2.5.1.47, 2.5.1.65
   O-Acetyl-L-serine + Hydrogen sulfide => Acetate + L-Cysteine + H+  (cytosol)
   Genes: CLOINNGCF_023008265_03310 or CLOINNGCF_023008265_06870 or CLOINNGCF_023008265_07060

4. Cysteine desulfurase
   L-Cysteine <=> L-Alanine + Sulfur  (cytosol)
   Genes: CLOINNGCF_023008265_09525

5. Serine O-acetyltransferase, EC 2.3.1.30
   Acetyl-CoA + L-Serine <=> O-Acetyl-L-serine + CoA  (cytosol)
   Genes: CLOINNGCF_023008265_06875

Subsystem: Cysteine Metabolism